Pyruvate metabolism in Lactiplantibacillus plantarum
Subsystem of Lactobacillus plantarum strain JBE245 (Tjmoutinho/Lactobacillus), a genome-scale metabolic model of Lactiplantibacillus plantarum. It holds 9 reactions and 18 genes.
The model file names no subsystems; reactions are grouped by the subsystem or pathway that their identifiers have in BiGG, VMH, KEGG or MetaCyc, so a group may be only a fragment of its pathway.

1. (R)-Lactate:ferricytochrome-c 2-oxidoreductase, EC 1.1.2.4
   2 Cytochrome c3+ + D-Lactate ⇌ Pyruvate + 2 H+ + 2 Cytochrome c2+  (cytosol)
   Genes: 1590_._192_._peg_._1849 or 1590_._192_._peg_._787

2. Pyruvate:oxygen 2-oxidoreductase (phosphorylating), EC 1.2.3.3
   O2 + Phosphate + Pyruvate + H+ → CO2 + H2O2 + Acetylphosphate  (cytosol)
   Genes: 1590_._192_._peg_._2281 or 1590_._192_._peg_._3076 or 1590_._192_._peg_._3078 or 1590_._192_._peg_._767 or 1590_._192_._peg_._769

3. ATP:pyruvate,water phosphotransferase, EC 2.7.9.2
   H2O + ATP + Pyruvate → Phosphate + AMP + Phosphoenolpyruvate + 3 H+  (cytosol)
   Genes: 1590_._192_._peg_._1726

4. (R)-Lactate:NAD+ oxidoreductase, EC 1.1.1.28
   NAD + D-Lactate ⇌ NADH + Pyruvate + H+  (cytosol)
   Genes: (1590_._192_._peg_._1849 or 1590_._192_._peg_._787) or (1590_._192_._peg_._1849 or 1590_._192_._peg_._787)

5. (S)-Lactate:ferricytochrome-c 2-oxidoreductase, EC 1.1.2.3
   2 Cytochrome c3+ + L-Lactate ⇌ Pyruvate + 2 H+ + 2 Cytochrome c2+  (cytosol)
   Genes: 1590_._192_._peg_._1126 or 1590_._192_._peg_._2108 or 1590_._192_._peg_._325 or 1590_._192_._peg_._464 or 1590_._192_._peg_._977

6. Acetyl-CoA:formate C-acetyltransferase, EC 2.3.1.54
   Acetyl-CoA + Formate ⇌ CoA + Pyruvate  (cytosol)
   Genes: 1590_._192_._peg_._2863 or 1590_._192_._peg_._2864

7. oxaloacetate carboxy-lyase (pyruvate-forming), EC 1.1.1.38, 1.1.1.40, 4.1.1.112
   Oxaloacetate + H+ → CO2 + Pyruvate  (cytosol)
   Genes: 1590_._192_._peg_._1572

8. (S)-malate:NAD+ oxidoreductase (decarboxylating), EC 1.1.1.38, 1.1.1.39
   NAD + L-Malate → NADH + CO2 + Pyruvate  (cytosol)
   Genes: 1590_._192_._peg_._996

9. (S)-Malate:NADP+ oxidoreductase(oxaloacetate-decarboxylating), EC 1.1.1.40
   NADP + L-Malate → NADPH + CO2 + Pyruvate  (cytosol)
   Genes: 1590_._192_._peg_._980

Genes: 1590_._192_._peg_._2281, 1590_._192_._peg_._3076, 1590_._192_._peg_._3078, 1590_._192_._peg_._767, 1590_._192_._peg_._769, 1590_._192_._peg_._1849, 1590_._192_._peg_._787, 1590_._192_._peg_._1726, 1590_._192_._peg_._1572, 1590_._192_._peg_._1126, 1590_._192_._peg_._2108, 1590_._192_._peg_._325, 1590_._192_._peg_._464, 1590_._192_._peg_._977, 1590_._192_._peg_._996, 1590_._192_._peg_._980, 1590_._192_._peg_._2863, 1590_._192_._peg_._2864